Path2Models BMID000000142087: Tryptophan metabolism
Organism: Bacillus thuringiensis serovar kurstaki str. HD73
19 reactions and 19 genes.
The model assigns no subsystems; reactions are grouped by the KEGG pathway of their KEGG reaction, so a group may be only a fragment of its pathway. Arrows are two-way because the pipeline did not curate directions.

reaction | equation | compartment | EC | gene rule | PMID
MNXR1863_i: (S)-3-Hydroxybutanoyl-CoA hydro-lyase | H2O + crotonoyl-CoA(4-) <=> (S)-3-hydroxybutanoyl-CoA(4-) | intracellular | 4.2.1.-, 4.2.1.116, 4.2.1.17, 4.2.1.55 | HD73_4817 | -
MNXR2899_i: (S)-3-Hydroxybutanoyl-CoA:NAD+ oxidoreductase | H(+) + NADH(2-) + acetoacetyl-CoA(4-) <=> (S)-3-hydroxybutanoyl-CoA(4-) + NAD(+) | intracellular | 1.1.1.157, 1.1.1.211, 1.1.1.35 | HD73_5374 or HD73_5750 | -
MNXR103_i: 2-oxoadipate dehydrogenase complex | CoA + 2-oxoadipate(2-) + NAD(+) <=> NADH(2-) + CO(2) + glutaryl-CoA(5-) | intracellular | 1.2.1.52, 1.2.4.2, 1.8.1.4, 2.3.1.61 | HD73_1489 | -
MNXR3106_i: 3-(indol-3-yl)pyruvate carboxy-lyase [(2-indol-3-yl)acetaldehyde-forming] | H(+) + 3-(indol-3-yl)pyruvate <=> CO(2) + indole-3-acetaldehyde | intracellular | 4.1.1.43, 4.1.1.74 | HD73_2698 | -
MNXR5148_i: Tryptamine:oxygen oxidoreductase(deaminating) | H(+) + H2O + dioxygen + tryptaminium <=> H(+) + NH4(+) + hydrogen peroxide + indole-3-acetaldehyde | intracellular | 1.4.3.21, 1.4.3.22, 1.4.3.4 | HD73_2089 or HD73_2188 | -
MNXR280_i: 5-Hydroxykynurenamine:oxygen oxidoreductase(deaminating)(flavin-containing) | H2O + 5-hydroxykynurenamine + dioxygen <=> NH4(+) + H2O + hydrogen peroxide + quinoline-4,6-diol | intracellular | 1.4.3.4 | HD73_2089 or HD73_2188 | -
MNXR54910_i: 3-Hydroxykynurenamine:oxygen oxidoreductase(deaminating)(flavin-containing) | dioxygen + 3-Hydroxykynurenamine <=> NH4(+) + hydrogen peroxide + quinoline-4,8-diol | intracellular | 1.4.3.4 | HD73_2089 or HD73_2188 | -
MNXR276_i: 5-Hydroxytryptamine:oxygen oxidoreductase(deaminating)(flavin-containing) | H(+) + H2O + serotonin + dioxygen <=> H(+) + (5-hydroxyindol-3-yl)acetaldehyde + NH4(+) + hydrogen peroxide | intracellular | 1.4.3.21, 1.4.3.22, 1.4.3.4 | HD73_2089 or HD73_2188 | -
MNXR55042_i: Indole-3-acetamide amidohydrolase | H2O + indole-3-acetamide <=> NH4(+) + indole-3-acetate | intracellular | 3.5.1.4 | HD73_2237 or HD73_3409 | -
MNXR341_i: Acetyl-CoA:acetyl-CoA C-acetyltransferase | CoA + acetoacetyl-CoA(4-) <=> 2 acetyl-CoA(4-) | intracellular | 2.3.1.16, 2.3.1.9 | HD73_3901 or HD73_4309 or HD73_5751 | -
MNXR46091_i: R02670 | 2 H(+) + 2 hydrogen peroxide + 2 superoxide + Cinnavalininate <=> 2 3-hydroxyanthranilate + 4 dioxygen | intracellular | 1.11.1.21, 1.11.1.6 | HD73_0980 or HD73_1376 or HD73_2954 | -
MNXR2978_i: 3-Hydroxy-L-kynurenine hydrolase | H2O + 3-hydroxy-L-kynurenine zwitterion <=> H(+) + L-alanine zwitterion + 3-hydroxyanthranilate | intracellular | 3.7.1.3 | HD73_3236 | -
MNXR3226_i: Formylkynurenine hydrolase | H(+) + N-formylanthranilate + L-alanine zwitterion <=> N-formyl-L-kynurenine zwitterion + H2O | intracellular | 3.7.1.3 | HD73_3236 | -
MNXR2258_i: N-Formyl-L-kynurenine amidohydrolase | H(+) + L-kynurenine zwitterion + formate <=> N-formyl-L-kynurenine zwitterion + H2O | intracellular | 3.5.1.9 | HD73_3237 | -
MNXR5138_i: L-tryptophan:oxygen 2,3-oxidoreductase (decyclizing) | dioxygen + L-tryptophan zwitterion <=> N-formyl-L-kynurenine zwitterion | intracellular | 1.13.11.11, 1.13.11.52 | HD73_3238 | -
MNXR3184_i: L-Kynurenine hydrolase | H2O + L-kynurenine zwitterion <=> H(+) + anthranilate + L-alanine zwitterion | intracellular | 3.7.1.3 | HD73_3236 | -
MNXR9861_i: N-Formylanthranilate amidohydrolase | H2O + N-formylanthranilate <=> H(+) + anthranilate + formate | intracellular | 3.5.1.9 | HD73_3237 | -
MNXR9863_i: Aryl-formylamine amidohydrolase | H2O + 5-hydroxy-N-formylkynurenine <=> H(+) + 5-hydroxy-L-kynurenine + formate | intracellular | 3.5.1.9 | HD73_3237 | -
MNXR21194_i: substrate,reduced-flaboprotein:oxygen oxidoreductase (RH-hydroxylating or -epoxidizing) | H2O + an oxidized flavoprotein + 6-hydroxymelatonin <=> melatonin + a reduced flavoprotein + dioxygen | intracellular | 1.14.14.1 | HD73_2783 | -

Genes: HD73_5374, HD73_5750, HD73_4817, HD73_3901, HD73_4309, HD73_5751, HD73_0980, HD73_1376, HD73_2954, HD73_2698, HD73_2783, HD73_2089, HD73_2188, HD73_3237, HD73_1489, HD73_3236, HD73_3238, HD73_2237, HD73_3409